One subsystem of 2702.94 (emmamglass/bacterialvaginosis_interactions), a genome-scale metabolic model of Gardnerella vaginalis: 62 reactions and 70 genes.
The model file names no subsystems; reactions are grouped by the subsystem or pathway that their identifiers have in BiGG, VMH, KEGG or MetaCyc, so a group may be only a fragment of its pathway.
Identifiers like fer:FNB15_04195 are KEGG genes, often of other species, which seem to stand in for this genome's matching genes.

1. Sulfate Adenylyltransferase, EC 2.7.7.4
   PPi + APS → ATP + Sulfate  (cytosol)
   Genes: fer:FNB15_04195 or pmob:HG718_01310 or aol:S58_11700 or cdq:BOQ54_18705 or bra:BRADO1063

2. Adenylylsulfate Kinase, EC 2.7.1.25
   ATP + APS ⇌ 3-phosphoadenylylsulfate + ADP + H+  (cytosol)
   Genes: fer:FNB15_04195 or pmob:HG718_01310 or aol:S58_11700 or cdq:BOQ54_18705 or bra:BRADO1063

3. Adenylate Cyclase, Nucleus, EC 4.6.1.1
   ATP → cAMP + PPi + H+  (cytosol)
   Genes: age:AA314_05777 or len:LEP3755_10520 or ter:Tery_3412 or moc:BB934_28650 or rga:RGR602_CH00817 or mmes:MMSR116_21660 or aba:Acid345_2395 or same:SAMCFNEI73_pA0217 or lfs:HFV01_24045 or bbp:BBPR_0227 or sper:EW093_04335 or bof:FQV39_14950

4. Guanylate Cyclase, Nucleus, EC 4.6.1.1, 4.6.1.2
   GTP → cGMP + PPi + H+  (cytosol)
   Genes: age:AA314_05777 or len:LEP3755_10520 or ter:Tery_3412 or moc:BB934_28650 or rga:RGR602_CH00817 or mmes:MMSR116_21660 or aba:Acid345_2395 or same:SAMCFNEI73_pA0217 or lfs:HFV01_24045 or bbp:BBPR_0227 or sper:EW093_04335 or bof:FQV39_14950

5. 3.6.4.9-RXN, EC 3.6.1.15, 3.6.1.3, 3.6.1.5
   H2O + ATP → ADP + Phosphate + H+  (cytosol)
   Genes: cmq:B840_02390 or mana:MAMMFC1_02834 or kqi:F1D05_01590 or btp:D805_1593

6. 1-(5'-Phosphoribosyl)-5-Amino-4-Imidazolecarboxamide:Pyrophosphate Phosphoribosyltransferase, EC 2.4.2.7
   5-Amino-4-imidazolecarboxyamide + PRPP → AICAR + PPi + H+  (cytosol)
   Genes: syf:Synpcc7942_2454 or pdo:PSDT_0803

7. 10-Formyltetrahydrofolate:5'-phosphoribosyl-5-amino-4-, EC 2.1.2.3
   10-Formyltetrahydrofolate + AICAR ⇌ FAICAR + Tetrahydrofolate  (cytosol)
   Genes: pdo:PSDT_0801

8. Phosphoribosylglycinamide Formyltransferase, EC 2.1.2.2
   10-Formyltetrahydrofolate + GAR ⇌ H+ + Tetrahydrofolate + N-Formyl-GAR  (cytosol)
   Genes: bbf:BBB_1281

9. Phosphoribosylformylglycinamidine Synthase, EC 6.3.5.3
   H2O + ATP + L-Glutamine + N-Formyl-GAR → 5'-Phosphoribosylformylglycinamidine + ADP + Phosphate + L-Glutamate + H+  (cytosol)
   Genes: bla:BLA_1140

10. Phosphoribosylformylglycinamidine Cyclo-Ligase, EC 6.3.3.1
   ATP + 5'-Phosphoribosylformylglycinamidine ⇌ ADP + Phosphate + H+ + AIR  (cytosol)
   Genes: pdo:PSDT_0607

11. 5-Amino-1-(5-Phospho-D-Ribosyl)Imidazole:Carbon-Dioxide Ligase (Adp-Forming), EC 6.3.4.18
   AIR + ATP + H2CO3 → 5-phosphoribosyl-5-carboxyaminoimidazole + ADP + Phosphate + 2 H+  (cytosol)
   Genes: bni:BANAN_02995

12. IMP 1,2-hydrolase (decyclizing), EC 2.1.2.3, 3.5.4.10
   FAICAR → IMP + H2O  (cytosol)
   Genes: pdo:PSDT_0801

13. 5'-AMP nucleotidase, EC 3.1.3.5, 3.1.3.99
   H2O + IMP ⇌ Phosphate + Inosine  (cytosol)
   Genes: bih:BIP78_1623 or bpsc:BBPC_1832 or ibu:IB211_02953c

14. Inosinase, EC 3.2.2.1, 3.2.2.2
   Inosine + H2O ⇌ HYXN + beta-D-Ribofuranose  (cytosol)
   Genes: csph:CSPHI_09785 or gva:HMPREF0424_0577 or bpsc:BBPC_0569

15. Hypoxanthine Phosphoribosyltransferase, EC 2.4.2.8
   PRPP + HYXN → PPi + H+ + IMP  (cytosol)
   Genes: bsca:BBSC_0620

16. IMP dehydrogenase, EC 1.1.1.205
   H2O + NAD + IMP ⇌ NADH + H+ + XMP  (cytosol)
   Genes: sij:SCIP_0721 or sij:SCIP_0454 or mla:Mlab_1382

17. Gmp Synthetase, EC 6.3.4.1, 6.3.5.2
   XMP + ATP + NH3 → AMP + GMP + PPi + 3 H+  (cytosol)
   Genes: sij:SCIP_0558 or bang:BBAG_0182

18. 5'-AMP nucleotidase, EC 3.1.3.5
   H2O + GMP ⇌ Phosphate + Guanosine  (cytosol)
   Genes: bih:BIP78_1623 or bpsc:BBPC_1832 or ibu:IB211_02953c

19. Guanosine ribohydrolase, EC 3.2.2.1
   Guanosine + H2O ⇌ Guanine + beta-D-Ribofuranose  (cytosol)
   Genes: csph:CSPHI_09785 or gva:HMPREF0424_0577 or bpsc:BBPC_0569

20. Diphosphate 5-Phospho-Alpha-D-Ribosyltransferase, EC 2.4.2.22, 2.4.2.7, 2.4.2.8
   PRPP + Guanine → PPi + H+ + GMP  (cytosol)
   Genes: syf:Synpcc7942_2454 or sij:SCIP_0581 or pdo:PSDT_0803 or bsca:BBSC_0620

21. Guanylate Kinase, EC 2.7.4.8
   ATP + H+ + GMP ⇌ ADP + GDP  (cytosol)
   Genes: bll:BLJ_1403

22. Guanine Deaminase, EC 3.5.4.3
   H2O + H+ + Guanine → NH3 + XAN  (cytosol)
   Genes: rru:Rru_A0650

23. Xmp:Pyrophosphate Phosphoribosyltransferase, EC 2.4.2.22, 2.4.2.8
   XAN + PRPP → PPi + H+ + XMP  (cytosol)
   Genes: sij:SCIP_0581 or bsca:BBSC_0620

24. GMP synthase, EC 6.3.5.2
   H2O + ATP + L-Glutamine + XMP → PPi + AMP + L-Glutamate + 3 H+ + GMP  (cytosol)
   Genes: sij:SCIP_0558 or bang:BBAG_0182

25. Xanthosine 5'-Phosphate Phosphohydrolase, EC 3.1.3.5
   H2O + XMP → Phosphate + Xanthosine  (cytosol)
   Genes: bih:BIP78_1623 or bpsc:BBPC_1832 or ibu:IB211_02953c

26. RXN0-363, EC 3.2.2.1, 3.2.2.8
   Xanthosine + H2O ⇌ D-Ribose + XAN  (cytosol)
   Genes: csph:CSPHI_09785 or gva:HMPREF0424_0577 or bpsc:BBPC_0569

27. N-Ribosyladenine Ribohydrolase, EC 3.2.2.1, 3.2.2.7
   Adenosine + H2O ⇌ Adenine + beta-D-Ribofuranose  (cytosol)
   Genes: csph:CSPHI_09785 or gva:HMPREF0424_0577 or bpsc:BBPC_0569

28. ADENPRIBOSYLTRAN-RXN, EC 2.4.2.7, 2.4.2.8
   PRPP + Adenine → PPi + AMP + H+  (cytosol)
   Genes: syf:Synpcc7942_2454 or pdo:PSDT_0803 or bsca:BBSC_0620

29. Amp Phosphoribohydrolase, EC 3.2.2.4
   H2O + AMP ⇌ alpha-D-Ribose 5-phosphate + Adenine  (cytosol)
   Genes: phei:NCTC12003_03069

30. ADENYLOSUCCINATE-SYNTHASE-RXN, EC 6.3.4.4
   GTP + L-Aspartate + IMP → Phosphate + GDP + 2 H+ + Adenylosuccinate  (cytosol)
   Genes: bgx:ESN35_00830

31. 6-N-(1,2-dicarboxyethyl)AMP AMP-lyase, EC 4.3.2.2
   Adenylosuccinate ⇌ AMP + Fumarate  (cytosol)
   Genes: pdo:PSDT_0450

32. 6-N-(1,2-Dicarboxyethyl)Amp Amp-Lyase, EC 4.3.2.2
   SAICAR ⇌ Fumarate + AICAR  (cytosol)
   Genes: pdo:PSDT_0450

33. GTP:pyruvate 2-O-phosphotransferase, EC 2.7.1.40
   GDP + Phosphoenolpyruvate + H+ ⇌ Pyruvate + GTP  (cytosol)
   Genes: sij:SCIP_0545

34. dATP:pyruvate O2-phosphotransferase, EC 2.7.1.40
   dGDP + Phosphoenolpyruvate + H+ ⇌ dGTP + Pyruvate  (cytosol)
   Genes: sij:SCIP_0545

35. dATP:pyruvate 2-O-phosphotransferase, EC 2.7.1.40
   dADP + Phosphoenolpyruvate + H+ ⇌ dATP + Pyruvate  (cytosol)
   Genes: sij:SCIP_0545

36. dGTP triphosphohydrolase, EC 3.1.5.1
   H2O + dGTP ⇌ Deoxyguanosine + Triphosphate + H+  (cytosol)
   Genes: pdo:PSDT_0621

37. 2'-Deoxyguanosine 5'-triphosphate diphosphohydrolase, EC 3.6.1.-, 3.6.1.19
   H2O + dGTP → dGMP + PPi + 2 H+  (cytosol)
   Genes: badl:BADO_0238 or cst:CLOST_0588

38. 2'-Deoxyguanosine 5'-monophosphate phosphohydrolase, EC 3.1.3.5
   H2O + dGMP → Phosphate + Deoxyguanosine  (cytosol)
   Genes: bih:BIP78_1623 or bpsc:BBPC_1832 or ibu:IB211_02953c

39. Dgmp Phosphotransferase, EC 2.7.4.12, 2.7.4.8
   ATP + H+ + dGMP ⇌ ADP + dGDP  (cytosol)
   Genes: bll:BLJ_1403

40. 2'-Deoxyguanosine 5'-diphosphate:oxidized-thioredoxin, EC 1.17.4.1
   GDP + trdrd ⇌ H2O + dGDP + trdox  (cytosol)
   Genes: ths:TES1_0017 or bsca:BBSC_0203 or jpo:G7058_09485 or bast:BAST_1383

41. 2'-Deoxyadenosine 5'-diphosphate:oxidized-thioredoxin, EC 1.17.4.1
   ADP + trdrd ⇌ H2O + dADP + trdox  (cytosol)
   Genes: ths:TES1_0017 or bsca:BBSC_0203 or jpo:G7058_09485 or bast:BAST_1383

42. Atp:Damp Phosphotransferase, EC 2.7.4.11, 2.7.4.3
   dAMP + ATP + H+ ⇌ ADP + dADP  (cytosol)
   Genes: bad:BAD_0342

43. 5-carboxyamino-1-(5-phospho-D-ribosyl)imidazole carboxymutase, EC 5.4.99.18
   5'-Phosphoribosyl-4-carboxy-5-aminoimidazole → 5-phosphoribosyl-5-carboxyaminoimidazole + H+  (cytosol)
   Genes: badl:BADO_0527

44. Adp-Ribose Pyrophosphatase, EC 3.6.1.-, 3.6.1.13, 3.6.1.21
   ADPribose + H2O → AMP + 2 H+ + ribose-5-phosphate  (cytosol)
   Genes: cchv:BTM20_10380

45. Gtp Diphosphokinase, EC 2.7.6.5
   ATP + GTP ⇌ Guanosine 5'-triphosphate,3'-diphosphate + AMP + 2 H+  (cytosol)
   Genes: pdo:PSDT_0717 or ssg:Selsp_1574 or lai:LAC30SC_07970 or bbi:BBIF_1205

46. Guanosine-5'-Triphosphate,3'-Diphosphate Pyrophosphatase, EC 3.6.1.11, 3.6.1.40
   H2O + Guanosine 5'-triphosphate,3'-diphosphate → Guanosine 3',5'-bis(diphosphate) + Phosphate + H+  (cytosol)
   Genes: gva:HMPREF0424_0667 or bbi:BBIF_0745

47. Guanosine-3',5'-bis(diphosphate) 3'-pyrophosphohydrolase, EC 3.1.7.2
   H2O + Guanosine 3',5'-bis(diphosphate) → PPi + GDP  (cytosol)
   Genes: bbi:BBIF_1205

48. Phosphoribosylaminoimidazole-Succinocarboxamide Synthetase, EC 6.3.2.6
   ATP + L-Aspartate + 5'-Phosphoribosyl-4-carboxy-5-aminoimidazole → SAICAR + ADP + Phosphate + 2 H+  (cytosol)
   Genes: sij:SCIP_0905

49. APS:ATP adenylyltransferase, EC 2.7.7.53
   ATP + APS → AppppA + Sulfate + H+  (cytosol)
   Genes: bsca:BBSC_1454 or apb:SAR116_1362

50. P1,P4-Bis(5'-Adenosyl)-Tetraphosphate Adenylohydrolase, EC 3.6.1.17, 3.6.1.61
   H2O + AppppA ⇌ ATP + AMP + H+  (cytosol)
   Genes: ruk:A4V00_00475 or pyw:PYWP30_01139

51. ADP:ATP adenylyltransferase, EC 2.7.7.53
   ATP + ADP → Phosphate + H+ + AppppA  (cytosol)
   Genes: bsca:BBSC_1454 or apb:SAR116_1362

52. Adenylokinase, EC 2.7.4.3
   ATP + AMP + H+ ⇌ 2 ADP  (cytosol)
   Genes: bad:BAD_0342

53. 2'-Deoxyinosine-5'-triphosphate pyrophosphohydrolase, EC 3.6.1.-, 3.6.1.19
   dITP + H2O → dIMP + PPi + 2 H+  (cytosol)
   Genes: badl:BADO_0238 or cst:CLOST_0588

54. GTP diphosphohydrolase (diphosphate-forming), EC 3.6.1.19, 3.6.1.8
   H2O + GTP → PPi + 2 H+ + GMP  (cytosol)
   Genes: badl:BADO_0238 or cst:CLOST_0588

55. Inosine 5'-triphosphate pyrophosphohydrolase, EC 3.6.1.-, 3.6.1.19, 3.6.1.8
   ITP + H2O → PPi + 2 H+ + IMP  (cytosol)
   Genes: badl:BADO_0238 or cst:CLOST_0588

56. 5'-Nucleotidase, EC 3.1.3.5
   H2O + AMP → Phosphate + Adenosine  (cytosol)
   Genes: bih:BIP78_1623 or bpsc:BBPC_1832 or ibu:IB211_02953c

57. 2'-Deoxyadenosine 5'-monophosphate phosphohydrolase, EC 3.1.3.5
   H2O + dAMP → Deoxyadenosine + Phosphate  (cytosol)
   Genes: bih:BIP78_1623 or bpsc:BBPC_1832 or ibu:IB211_02953c

58. P1,P4-Bis(5'-nucleosyl)-tetraphosphate nucleotidohydrolase, EC 3.6.1.17
   XppppX + H2O → H+ + XMP + XTP  (cytosol)
   Genes: ruk:A4V00_00475 or pyw:PYWP30_01139

59. XTP pyrophosphohydrolase, EC 3.6.1.-, 3.6.1.19, 3.6.1.66
   XTP + H2O → PPi + 2 H+ + XMP  (cytosol)
   Genes: badl:BADO_0238 or cst:CLOST_0588

60. Bis(5'-Nucleosyl)-Tetraphosphatase (Asymmetrical), EC 3.6.1.17
   GppppG + H2O → GTP + H+ + GMP  (cytosol)
   Genes: ruk:A4V00_00475 or pyw:PYWP30_01139

61. Glutamine Ribosylpyrophosphate 5-Phosphate Amidotransferase, EC 2.4.2.14
   H2O + L-Glutamine + PRPP → 5-Phosphoribosylamine + PPi + L-Glutamate + H+  (cytosol)
   Genes: bgx:ESN35_07780

62. Phosphoribosylglycinamide Synthetase, EC 6.3.4.13
   ATP + Glycine + 5-Phosphoribosylamine → ADP + Phosphate + H+ + GAR  (cytosol)
   Genes: bado:BBMN23_0561

Genes: fer:FNB15_04195, pmob:HG718_01310, aol:S58_11700, cdq:BOQ54_18705, bra:BRADO1063, sij:SCIP_0558, bang:BBAG_0182, age:AA314_05777, len:LEP3755_10520, ter:Tery_3412, moc:BB934_28650, rga:RGR602_CH00817, mmes:MMSR116_21660, aba:Acid345_2395, same:SAMCFNEI73_pA0217, lfs:HFV01_24045, bbp:BBPR_0227, sper:EW093_04335, bof:FQV39_14950, cmq:B840_02390, mana:MAMMFC1_02834, kqi:F1D05_01590, btp:D805_1593, syf:Synpcc7942_2454, pdo:PSDT_0803, bsca:BBSC_0620, sij:SCIP_0581, sij:SCIP_0545, badl:BADO_0527, ths:TES1_0017, bsca:BBSC_0203, jpo:G7058_09485, bast:BAST_1383, pdo:PSDT_0621, bbf:BBB_1281, bla:BLA_1140, csph:CSPHI_09785, gva:HMPREF0424_0577, bpsc:BBPC_0569, rru:Rru_A0650, cchv:BTM20_10380, pdo:PSDT_0717, ssg:Selsp_1574, lai:LAC30SC_07970, bbi:BBIF_1205, bni:BANAN_02995, pdo:PSDT_0801, sij:SCIP_0905, bsca:BBSC_1454, apb:SAR116_1362, bad:BAD_0342, badl:BADO_0238, cst:CLOST_0588, bih:BIP78_1623, bpsc:BBPC_1832, ibu:IB211_02953c, pdo:PSDT_0450, sij:SCIP_0721, sij:SCIP_0454, mla:Mlab_1382, bll:BLJ_1403, ruk:A4V00_00475, pyw:PYWP30_01139, gva:HMPREF0424_0667, bbi:BBIF_0745, bgx:ESN35_00830, bgx:ESN35_07780, pdo:PSDT_0607, phei:NCTC12003_03069, bado:BBMN23_0561

Subsystem: Purine metabolism